Pathway: Metabolic pathways - Lentibacillus sp. CBA3610 (part 3 of 4)
KEGG pathway lex01100
Organism: Lentibacillus sp. CBA3610 (Prokaryotes > Bacteria > Bacilli > Lentibacillus)
Derived from the reference map by orthology, which does not show that the pathway is active here.
Only part of this genome's gene assignments is listed here.

Further reactions
* 7,8-Dihydroneopterin 3'-triphosphate <=> 7,8-Dihydroneopterin. 7,8-Dihydroneopterin 3'-triphosphate + 3 H2O <=> 7,8-Dihydroneopterin + 3 Orthophosphate (R04620, EC 3.1.3.1). Catalysed by alkaline phosphatase: Len3610_11760.
* 7,8-Dihydroneopterin <=> 6-(Hydroxymethyl)-7,8-dihydropterin. 7,8-Dihydroneopterin <=> Glycolaldehyde + 6-(Hydroxymethyl)-7,8-dihydropterin (R03504, EC 4.1.2.25). Catalysed by 7,8-dihydroneopterin aldolase/epimerase/oxygenase: folB (Len3610_16165).
* 6-(Hydroxymethyl)-7,8-dihydropterin <=> 6-Hydroxymethyl-7,8-dihydropterin diphosphate. ATP + 6-(Hydroxymethyl)-7,8-dihydropterin <=> AMP + 6-Hydroxymethyl-7,8-dihydropterin diphosphate (R03503, EC 2.7.6.3). Catalysed by 2-amino-4-hydroxy-6-hydroxymethyldihydropteridine diphosphokinase: folK (Len3610_16170).
* 6-(Hydroxymethyl)-7,8-dihydropterin <=> Dihydropteroate. 6-(Hydroxymethyl)-7,8-dihydropterin + 4-Aminobenzoate <=> Dihydropteroate + H2O (R03066, EC 2.5.1.15). Catalysed by dihydropteroate synthase: folP (Len3610_16160).
* 6-Hydroxymethyl-7,8-dihydropterin diphosphate <=> Dihydropteroate. 6-Hydroxymethyl-7,8-dihydropterin diphosphate + 4-Aminobenzoate <=> Diphosphate + Dihydropteroate (R03067, EC 2.5.1.15). Catalysed by dihydropteroate synthase: folP.
* 5'-Methylthioadenosine <=> 5-Methylthio-D-ribose. 5'-Methylthioadenosine + H2O <=> Adenine + 5-Methylthio-D-ribose (R01401, EC 3.2.2.9). Catalysed by adenosylhomocysteine nucleosidase: mtnN (Len3610_07920).
* (R)-Mevalonate <=> (R)-5-Phosphomevalonate. ATP + (R)-Mevalonate <=> ADP + (R)-5-Phosphomevalonate (R02245, EC 2.7.1.36). Catalysed by mevalonate kinase: mvk (Len3610_16820).
* Isopentenyl diphosphate <=> Dimethylallyl diphosphate (R01123, EC 5.3.3.2). Catalysed by isopentenyl-diphosphate Delta-isomerase: fni (Len3610_17630).
* D-Fructose 6-phosphate <=> D-Fructose 1,6-bisphosphate. ATP + D-Fructose 6-phosphate <=> ADP + D-Fructose 1,6-bisphosphate (R00756, EC 2.7.1.11). Catalysed by 6-phosphofructokinase 1: pfkA (Len3610_08695).
* Phosphoenolpyruvate <=> Pyruvate. ATP + Pyruvate <=> ADP + Phosphoenolpyruvate (R00200, EC 2.7.1.40). Catalysed by pyruvate kinase: pyk (Len3610_08690).
* 5-Aminopentanoate <=> 5-Oxopentanoate. 5-Aminopentanoate + 2-Oxoglutarate <=> 5-Oxopentanoate + L-Glutamate (R02274, EC 2.6.1.48). Catalysed by 4-aminobutyrate aminotransferase / (S)-3-amino-2-methylpropionate transaminase / 5-aminovalerate transaminase: gabT (Len3610_10920).
* Protoporphyrin <=> Heme. Protoporphyrin + Fe2+ <=> Heme + 2 H+ (R00310, EC 4.98.1.1). Catalysed by protoporphyrin/coproporphyrin ferrochelatase: hemH.
* Glycine <=> Ammonia. Glycine + Tetrahydrofolate + NAD+ <=> 5,10-Methylenetetrahydrofolate + Ammonia + CO2 + NADH + H+ (R01221, EC 1.4.1.27). Catalysed by dihydrolipoyl dehydrogenase: lpdA; glycine cleavage system H protein: gcvH (Len3610_09695).
* Guanosine <=> alpha-D-Ribose 1-phosphate. Guanosine + Orthophosphate <=> Guanine + alpha-D-Ribose 1-phosphate (R02147, EC 2.4.2.1). Catalysed by purine-nucleoside phosphorylase: deoD (Len3610_09375).
* 2-Methoxy-6-all-trans-polyprenyl-1,4-benzoquinol <=> 5-Methoxy-2-methyl-3-(all-trans-polyprenyl)benzene-1,4-diol. S-Adenosyl-L-methionine + 2-Methoxy-6-all-trans-polyprenyl-1,4-benzoquinol <=> S-Adenosyl-L-homocysteine + 5-Methoxy-2-methyl-3-(all-trans-polyprenyl)benzene-1,4-diol (R09737, EC 2.1.1.201). Catalysed by demethylmenaquinone methyltransferase / 2-methoxy-6-polyprenyl-1,4-benzoquinol methylase: menG.
* UDP-glucose <=> UDP-glucuronate. UDP-glucose + H2O + 2 NAD+ <=> UDP-glucuronate + 2 NADH + 2 H+ (R00286, EC 1.1.1.22). Catalysed by UDPglucose 6-dehydrogenase: Len3610_12435.
* L-Homoserine <=> O-Succinyl-L-homoserine. Succinyl-CoA + L-Homoserine <=> CoA + O-Succinyl-L-homoserine (R01777, EC 2.3.1.46). Catalysed by homoserine O-succinyltransferase/O-acetyltransferase: metA (Len3610_02555).
* O-Succinyl-L-homoserine <=> L-Cystathionine. O-Succinyl-L-homoserine + L-Cysteine <=> L-Cystathionine + Succinate (R03260, EC 2.5.1.48). Catalysed by cystathionine gamma-synthase: Len3610_15025.
* Adenosyl cobyrinate hexaamide <=> Adenosyl cobinamide. ATP + Adenosyl cobyrinate hexaamide + (R)-1-Aminopropan-2-ol <=> ADP + Orthophosphate + Adenosyl cobinamide (R07302, EC 6.3.1.10). Catalysed by adenosylcobinamide-phosphate synthase: Len3610_02790.
* Adenosyl cobyrinate hexaamide <=> Adenosyl cobinamide phosphate. Adenosyl cobyrinate hexaamide + D-1-Aminopropan-2-ol O-phosphate + ATP <=> Adenosyl cobinamide phosphate + ADP + Orthophosphate (R06529, EC 6.3.1.10). Catalysed by adenosylcobinamide-phosphate synthase: Len3610_02790.
* (3S)-3-Hydroxyadipyl-CoA <=> 3-Oxoadipyl-CoA. (3S)-3-Hydroxyadipyl-CoA + NAD+ <=> 3-Oxoadipyl-CoA + NADH + H+ (R06941, EC 1.1.1.157). Catalysed by 3-hydroxybutyryl-CoA dehydrogenase: Len3610_13715.
* 3-Oxoadipyl-CoA <=> Succinyl-CoA. Succinyl-CoA + Acetyl-CoA <=> CoA + 3-Oxoadipyl-CoA (R00829, EC 2.3.1.16). Catalysed by acetyl-CoA acyltransferase: Len3610_09715, Len3610_17900.
* L-Tryptophan <=> L-Formylkynurenine. L-Tryptophan + Oxygen <=> L-Formylkynurenine (R00678, EC 1.13.11.11). Catalysed by tryptophan 2,3-dioxygenase: kynA (Len3610_19980).
* L-Formylkynurenine <=> L-Kynurenine. L-Formylkynurenine + H2O <=> Formate + L-Kynurenine (R01959, EC 3.5.1.9). Catalysed by arylformamidase: kynB (Len3610_19985).
* 3-Hydroxy-L-kynurenine <=> 3-Hydroxyanthranilate. 3-Hydroxy-L-kynurenine + H2O <=> 3-Hydroxyanthranilate + L-Alanine (R02668, EC 3.7.1.3). Catalysed by kynureninase: kynU (Len3610_19990).
* Deamino-NAD+ <=> NAD+. ATP + Deamino-NAD+ + Ammonia <=> AMP + Diphosphate + NAD+ (R00189, EC 6.3.1.5). Catalysed by NAD+ synthase: nadE (Len3610_08125).
* 4-Methyl-2-oxopentanoate + Thiamin diphosphate <=> 3-Methyl-1-hydroxybutyl-ThPP + CO2 (R07601, EC 1.2.4.4). Catalysed by 2-oxoisovalerate dehydrogenase E1 component subunit alpha: Len3610_06375; 2-oxoisovalerate dehydrogenase E1 component subunit beta: Len3610_06370.
* 3-Methyl-1-hydroxybutyl-ThPP + Enzyme N6-(lipoyl)lysine <=> [Dihydrolipoyllysine-residue (2-methylpropanoyl)transferase] S-(3-methylbutanoyl)dihydrolipoyllysine + Thiamin diphosphate (R07602, EC 1.2.4.4). Catalysed by 2-oxoisovalerate dehydrogenase E1 component subunit alpha: Len3610_06375; 2-oxoisovalerate dehydrogenase E1 component subunit beta: Len3610_06370.
* [Dihydrolipoyllysine-residue (2-methylpropanoyl)transferase] S-(3-methylbutanoyl)dihydrolipoyllysine <=> 3-Methylbutanoyl-CoA + Enzyme N6-(dihydrolipoyl)lysine. 3-Methylbutanoyl-CoA + Enzyme N6-(dihydrolipoyl)lysine <=> CoA + [Dihydrolipoyllysine-residue (2-methylpropanoyl)transferase] S-(3-methylbutanoyl)dihydrolipoyllysine (R04097, EC 2.3.1.168). Catalysed by 2-oxoisovalerate dehydrogenase E2 component (dihydrolipoyl transacylase): Len3610_06365.
* 3-Methylbutanoyl-CoA <=> 3-Methylcrotonyl-CoA. 3-Methylbutanoyl-CoA + FAD <=> 3-Methylcrotonyl-CoA + FADH2 (R04095, EC 1.3.8.7). Catalysed by acyl-CoA dehydrogenase: Len3610_00555.
* Oxaloacetate <=> L-Aspartate. L-Aspartate + 2-Oxoglutarate <=> Oxaloacetate + L-Glutamate (R00355, EC 2.6.1.1). Catalysed by aspartate aminotransferase: Len3610_05780.
* Anthraniloyl-CoA <=> 2-Methylquinolin-4-ol. Anthraniloyl-CoA + 2 Malonyl-CoA <=> 2-Methylquinolin-4-ol + 3 CO2 + 3 CoA (R12049, EC 2.3.1.-). Catalysed by acyl carrier protein: acpP (Len3610_04725).
* Indoleglycerol phosphate <=> Indole. Indoleglycerol phosphate <=> Indole + D-Glyceraldehyde 3-phosphate (R02340, EC 4.2.1.20). Catalysed by tryptophan synthase alpha chain: Len3610_17505; tryptophan synthase beta chain: trpB (Len3610_17510).
* 7-Cyano-7-carbaguanine <=> 7-Aminomethyl-7-carbaguanine. 7-Aminomethyl-7-carbaguanine + 2 NADP+ <=> 7-Cyano-7-carbaguanine + 2 NADPH + 2 H+ (R07605, EC 1.7.1.13). Catalysed by 7-cyano-7-deazaguanine reductase: queF (Len3610_11205).
* D-Glucose 1-phosphate <=> UDP-glucose. UTP + D-Glucose 1-phosphate <=> Diphosphate + UDP-glucose (R00289, EC 2.7.7.9). Catalysed by UTP--glucose-1-phosphate uridylyltransferase: galU (Len3610_12545), galU (Len3610_13305).
* (R)-5-Diphosphomevalonate <=> Isopentenyl diphosphate. ATP + (R)-5-Diphosphomevalonate <=> ADP + Orthophosphate + Isopentenyl diphosphate + CO2 (R01121, EC 4.1.1.33). Catalysed by diphosphomevalonate decarboxylase: mvaD (Len3610_16825).
* Inosine <=> Hypoxanthine. Inosine + Orthophosphate <=> Hypoxanthine + alpha-D-Ribose 1-phosphate (R01863, EC 2.4.2.1). Catalysed by purine-nucleoside phosphorylase: deoD.
* Thiamin monophosphate <=> Thiamine. Thiamin monophosphate + H2O <=> Thiamine + Orthophosphate (R02135, EC 3.1.3.1, 3.1.3.100). Catalysed by alkaline phosphatase: Len3610_11760; ribosome biogenesis GTPase / thiamine phosphate phosphatase: rsgA (Len3610_04650).
* UDP-N-acetyl-alpha-D-glucosamine <=> UDP-2-acetamido-4-dehydro-2,6-dideoxyglucose. UDP-N-acetyl-alpha-D-glucosamine <=> UDP-2-acetamido-4-dehydro-2,6-dideoxyglucose + H2O (R10266, EC 4.2.1.135). Catalysed by UDP-N-acetylglucosamine 4,6-dehydratase: Len3610_12550.
* 2-trans,6-trans-Farnesal <=> Farnesoic acid. 2-trans,6-trans-Farnesal + NAD+ + H2O <=> Farnesoic acid + NADH + H+ (R08146, EC 1.2.1.3). Catalysed by aldehyde dehydrogenase (NAD+): Len3610_00445, Len3610_06260.
* L-Histidine <=> Urocanate. L-Histidine <=> Urocanate + Ammonia (R01168, EC 4.3.1.3). Catalysed by histidine ammonia-lyase: hutH (Len3610_14765).
* S-Adenosyl-L-methionine <=> S-Adenosyl-L-homocysteine (R10404, EC 2.1.1.-). Catalysed by putative AdoMet-dependent methyltransferase: Len3610_01570.
* S-Adenosyl-L-homocysteine <=> S-Ribosyl-L-homocysteine. S-Adenosyl-L-homocysteine + H2O <=> S-Ribosyl-L-homocysteine + Adenine (R00194, EC 3.2.2.9). Catalysed by adenosylhomocysteine nucleosidase: mtnN.
* alpha-D-Glucosamine 1-phosphate <=> N-Acetyl-alpha-D-glucosamine 1-phosphate. Acetyl-CoA + alpha-D-Glucosamine 1-phosphate <=> CoA + N-Acetyl-alpha-D-glucosamine 1-phosphate (R05332, EC 2.3.1.157). Catalysed by bifunctional UDP-N-acetylglucosamine pyrophosphorylase / glucosamine-1-phosphate N-acetyltransferase: glmU (Len3610_16035).
* N-Acetyl-alpha-D-glucosamine 1-phosphate <=> UDP-N-acetyl-alpha-D-glucosamine. UTP + N-Acetyl-alpha-D-glucosamine 1-phosphate <=> Diphosphate + UDP-N-acetyl-alpha-D-glucosamine (R00416, EC 2.7.7.23). Catalysed by bifunctional UDP-N-acetylglucosamine pyrophosphorylase / glucosamine-1-phosphate N-acetyltransferase: glmU.
* UDP-N-acetyl-3-(1-carboxyvinyl)-D-glucosamine <=> UDP-N-acetylmuramate. UDP-N-acetylmuramate + NAD+ <=> UDP-N-acetyl-3-(1-carboxyvinyl)-D-glucosamine + NADH + H+ (R03191, EC 1.3.1.98). Catalysed by UDP-N-acetylmuramate dehydrogenase: murB (Len3610_17720).
* UDP-N-acetyl-3-(1-carboxyvinyl)-D-glucosamine <=> UDP-N-acetylmuramate. UDP-N-acetylmuramate + NADP+ <=> UDP-N-acetyl-3-(1-carboxyvinyl)-D-glucosamine + NADPH + H+ (R03192, EC 1.3.1.98). Catalysed by UDP-N-acetylmuramate dehydrogenase: murB.
* Chorismate <=> Anthranilate. Chorismate + Ammonia <=> Anthranilate + Pyruvate + H2O (R00985, EC 4.1.3.27). Catalysed by anthranilate synthase component I: trpE (Len3610_17525).
* Chorismate <=> Anthranilate. Chorismate + L-Glutamine <=> Anthranilate + Pyruvate + L-Glutamate (R00986, EC 4.1.3.27). Catalysed by anthranilate synthase component I: trpE.
* Anthranilate <=> N-(5-Phospho-D-ribosyl)anthranilate. N-(5-Phospho-D-ribosyl)anthranilate + Diphosphate <=> Anthranilate + 5-Phospho-alpha-D-ribose 1-diphosphate (R01073, EC 2.4.2.18). Catalysed by anthranilate phosphoribosyltransferase: trpD (Len3610_17520).
* Indoleglycerol phosphate <=> L-Tryptophan. L-Serine + Indoleglycerol phosphate <=> L-Tryptophan + D-Glyceraldehyde 3-phosphate + H2O (R02722, EC 4.2.1.20). Catalysed by tryptophan synthase alpha chain: Len3610_17505; tryptophan synthase beta chain: trpB.
* (2R)-3-Sulfolactate <=> 3-Sulfopyruvate. (2R)-3-Sulfolactate + NAD+ <=> 3-Sulfopyruvate + NADH + H+ (R07136, EC 1.1.1.37). Catalysed by malate dehydrogenase: mdh.
* L-Arginine <=> L-Ornithine + Urea. L-Arginine + H2O <=> L-Ornithine + Urea (R00551, EC 3.5.3.1). Catalysed by arginase: rocF (Len3610_16835).
* D-glycero-beta-D-manno-Heptose 1,7-bisphosphate <=> D-glycero-beta-D-manno-Heptose 1-phosphate. D-glycero-beta-D-manno-Heptose 1,7-bisphosphate + H2O <=> D-glycero-beta-D-manno-Heptose 1-phosphate + Orthophosphate (R05647, EC 3.1.3.82). Catalysed by D-glycero-D-manno-heptose 1,7-bisphosphate phosphatase: Len3610_15130.
* L-Tyrosine <=> 3-(4-Hydroxyphenyl)pyruvate. L-Tyrosine + 2-Oxoglutarate <=> 3-(4-Hydroxyphenyl)pyruvate + L-Glutamate (R00734, EC 2.6.1.1). Catalysed by aspartate aminotransferase: Len3610_05780.
* Propanoyl-CoA <=> Propenoyl-CoA. Electron-transferring flavoprotein + Propanoyl-CoA <=> Reduced electron-transferring flavoprotein + Propenoyl-CoA (R04432, EC 1.3.8.1). Catalysed by butyryl-CoA dehydrogenase: Len3610_13705.
* O-Phospho-L-homoserine <=> L-Threonine. O-Phospho-L-homoserine + H2O <=> L-Threonine + Orthophosphate (R01466, EC 4.2.3.1). Catalysed by threonine synthase: Len3610_17120.
* Pantothenate <=> D-4'-Phosphopantothenate. ATP + Pantothenate <=> ADP + D-4'-Phosphopantothenate (R03018, EC 2.7.1.33). Catalysed by type II pantothenate kinase: coaW (Len3610_15005).
* Nitrate <=> Nitrite. Nitrite + Acceptor + H2O <=> Nitrate + Reduced acceptor (R00798, EC 1.7.99.-). Catalysed by nitrate reductase / nitrite oxidoreductase, beta subunit: narH (Len3610_02130), narH (Len3610_05590); nitrate reductase gamma subunit: narI (Len3610_02140), narI (Len3610_05580).
* L-Serine <=> Pyruvate. L-Serine <=> Pyruvate + Ammonia (R00220, EC 4.3.1.17). Catalysed by L-serine dehydratase: sdaAB (Len3610_04690), sdaAA (Len3610_04695).
* 3-Aminopropanal <=> beta-Alanine. 3-Aminopropanal + NAD+ + H2O <=> beta-Alanine + NADH + H+ (R00904, EC 1.2.1.3). Catalysed by aldehyde dehydrogenase (NAD+): Len3610_00445, Len3610_06260.
* UDP-2,3-diacetamido-2,3-dideoxy-alpha-D-glucuronate <=> UDP-2,3-diacetamido-2,3-dideoxy-alpha-D-mannuronate (R09600, EC 5.1.3.23). Catalysed by UDP-GlcNAc3NAcA epimerase: Len3610_17430.
* Decaprenol phosphate + UDP-N-acetyl-D-glucosamine <=> GlcNAc-pyrophosphoryldecaprenol. UDP-N-acetyl-D-glucosamine + Decaprenol phosphate <=> UMP + GlcNAc-pyrophosphoryldecaprenol (R12075, EC 2.7.8.35). Catalysed by UDP-GlcNAc:undecaprenyl-phosphate/decaprenyl-phosphate GlcNAc-1-phosphate transferase: Len3610_13350.
* S-Adenosyl-L-methionine <=> S-Adenosyl-L-homocysteine. S-Adenosyl-L-methionine + DNA cytosine <=> S-Adenosyl-L-homocysteine + 5-Methylcytosine in DNA (R04858, EC 2.1.1.37). Catalysed by DNA (cytosine-5)-methyltransferase 1: dcm (Len3610_02920).
* N4-Acetylaminobutanal <=> 4-Acetamidobutanoate. N4-Acetylaminobutanal + NAD+ + H2O <=> 4-Acetamidobutanoate + NADH + H+ (R05050, EC 1.2.1.3). Catalysed by aldehyde dehydrogenase (NAD+): Len3610_00445, Len3610_06260.
* D-arabino-Hex-3-ulose 6-phosphate <=> D-Fructose 6-phosphate (R05339, EC 5.3.1.27). Catalysed by 6-phospho-3-hexuloisomerase: hxlB (Len3610_12145).
* (S)-1-Pyrroline-5-carboxylate <=> L-Proline. L-Proline + NADP+ <=> (S)-1-Pyrroline-5-carboxylate + NADPH + H+ (R01251, EC 1.5.1.2). Catalysed by pyrroline-5-carboxylate reductase: proC (Len3610_15790).
* Dihydrolipoylprotein <=> Lipoylprotein. Dihydrolipoylprotein + NAD+ <=> Lipoylprotein + NADH + H+ (R03815, EC 1.8.1.4). Catalysed by dihydrolipoyl dehydrogenase: lpdA.
* 2,5-Dioxopentanoate <=> 2-Oxoglutarate. 2,5-Dioxopentanoate + NADP+ + H2O <=> 2-Oxoglutarate + NADPH + H+ (R00264, EC 1.2.1.3). Catalysed by aldehyde dehydrogenase (NAD+): Len3610_00445, Len3610_06260.
* (S)-1-Pyrroline-5-carboxylate <=> L-Proline. L-Proline + NAD+ <=> (S)-1-Pyrroline-5-carboxylate + NADH + H+ (R01248, EC 1.5.1.2). Catalysed by pyrroline-5-carboxylate reductase: proC.
* D-glycero-alpha-D-manno-Heptose 1,7-bisphosphate <=> D-glycero-alpha-D-manno-Heptose 1-phosphate. D-glycero-alpha-D-manno-Heptose 1,7-bisphosphate + H2O <=> D-glycero-alpha-D-manno-Heptose 1-phosphate + Orthophosphate (R09771, EC 3.1.3.83). Catalysed by D-glycero-D-manno-heptose 1,7-bisphosphate phosphatase: Len3610_15130.
* Chorismate <=> Prephenate (R01715, EC 5.4.99.5). Catalysed by 3-deoxy-7-phosphoheptulonate synthase / chorismate mutase: aroF.
* Prephenate <=> Phenylpyruvate. Prephenate <=> Phenylpyruvate + H2O + CO2 (R01373, EC 4.2.1.51). Catalysed by prephenate dehydratase: pheA (Len3610_08140).
* Phenylpyruvate <=> L-Phenylalanine. L-Phenylalanine + 2-Oxoglutarate <=> Phenylpyruvate + L-Glutamate (R00694, EC 2.6.1.1). Catalysed by aspartate aminotransferase: Len3610_05780.
* 4-Aminobutanoate <=> Succinate semialdehyde. 4-Aminobutanoate + 2-Oxoglutarate <=> Succinate semialdehyde + L-Glutamate (R01648, EC 2.6.1.19). Catalysed by 4-aminobutyrate aminotransferase / (S)-3-amino-2-methylpropionate transaminase / 5-aminovalerate transaminase: gabT.
* Isocitrate <=> Citrate. Citrate <=> Isocitrate (R01324, EC 4.2.1.3). Catalysed by aconitate hydratase A / 2-methylisocitrate dehydratase: acnA.
* Dihydrolipoylprotein <=> Enzyme N6-(dihydrolipoyl)lysine. Dihydrolipoylprotein + Lipoyl-carrier protein E2 <=> Glycine cleavage system H + Enzyme N6-(dihydrolipoyl)lysine (R12432, EC 2.3.1.204). Catalysed by lipoyl-[GcvH]:protein N-lipoyltransferase: Len3610_13770.
* L-Arogenate <=> L-Phenylalanine. L-Arogenate <=> L-Phenylalanine + H2O + CO2 (R00691, EC 4.2.1.51). Catalysed by prephenate dehydratase: pheA.
* Nitrate <=> Nitrite. Nitrate + Hydroquinone <=> Nitrite + Quinone + H2O (R09497, EC 1.7.5.1). Catalysed by nitrate reductase / nitrite oxidoreductase, beta subunit: narH; nitrate reductase gamma subunit: narI.
* UDP-N-acetyl-alpha-D-glucosamine <=> UDP-N-acetyl-D-mannosamine (R00420, EC 5.1.3.14). Catalysed by UDP-N-acetylglucosamine 2-epimerase (non-hydrolysing): Len3610_12465.
* D-Ribose 5-phosphate + D-Glyceraldehyde 3-phosphate + L-Glutamine <=> Pyridoxal phosphate. D-Ribose 5-phosphate + D-Glyceraldehyde 3-phosphate + L-Glutamine <=> Pyridoxal phosphate + L-Glutamate + 3 H2O + Orthophosphate (R10089, EC 4.3.3.6). Catalysed by pyridoxal 5'-phosphate synthase pdxS subunit: pdxS (Len3610_15770); pyridoxal 5'-phosphate synthase pdxT subunit: pdxT (Len3610_15775).
* 2-Oxoadipate <=> Glutaryl-CoA. 2-Oxoadipate + CoA + NAD+ <=> Glutaryl-CoA + CO2 + NADH + H+ (R01933, EC 1.2.1.-). Catalysed by dihydrolipoyl dehydrogenase: lpdA; 2-oxoglutarate dehydrogenase E2 component (dihydrolipoamide succinyltransferase): odhB.
* Malonyl-[acyl-carrier protein] + Hexadecanoyl-[acp] <=> 3-Oxostearoyl-[acp]. Hexadecanoyl-[acp] + Malonyl-[acyl-carrier protein] <=> 3-Oxostearoyl-[acp] + Acyl-carrier protein + CO2 (R07762, EC 2.3.1.179). Catalysed by 3-oxoacyl-[acyl-carrier-protein] synthase II: fabF.
* 3-Oxostearoyl-[acp] <=> (3R)-3-Hydroxyoctadecanoyl-[acyl-carrier protein]. 3-Oxostearoyl-[acp] + NADPH + H+ <=> (3R)-3-Hydroxyoctadecanoyl-[acyl-carrier protein] + NADP+ (R07763, EC 1.1.1.100). Catalysed by 3-oxoacyl-[acyl-carrier protein] reductase: Len3610_03170.
* (3R)-3-Hydroxyoctadecanoyl-[acyl-carrier protein] <=> (2E)-Octadecenoyl-[acp]. (3R)-3-Hydroxyoctadecanoyl-[acyl-carrier protein] <=> (2E)-Octadecenoyl-[acp] + H2O (R07764, EC 2.3.1.-, 4.2.1.-). Catalysed by 3-hydroxyacyl-[acyl-carrier-protein] dehydratase: fabZ.
* (2E)-Octadecenoyl-[acp] <=> Octadecanoyl-[acyl-carrier protein]. (2E)-Octadecenoyl-[acp] + NADH + H+ <=> Octadecanoyl-[acyl-carrier protein] + NAD+ (R07765, EC 1.3.1.9). Catalysed by enoyl-[acyl-carrier protein] reductase I: fabI.
* Octanoic acid <=> [Lipoyl-carrier protein E2]-N6-octanoyl-L-lysine. ATP + Octanoic acid + Lipoyl-carrier protein E2 <=> [Lipoyl-carrier protein E2]-N6-octanoyl-L-lysine + AMP + Diphosphate (R12429, EC 6.3.1.20). Catalysed by lipoate---protein ligase: Len3610_01125, Len3610_01870.
* Acetoacetyl-CoA <=> Acetoacetate. ATP + Acetoacetate + CoA <=> AMP + Diphosphate + Acetoacetyl-CoA (R01357, EC 6.2.1.16). Catalysed by acetoacetyl-CoA synthetase: Len3610_19440.
* Acetoacetyl-CoA <=> (S)-3-Hydroxybutanoyl-CoA. (S)-3-Hydroxybutanoyl-CoA + NADP+ <=> Acetoacetyl-CoA + NADPH + H+ (R01976, EC 1.1.1.157). Catalysed by 3-hydroxybutyryl-CoA dehydrogenase: Len3610_13715.
* 3-Oxopropanoate <=> beta-Alanine. beta-Alanine + 2-Oxoglutarate <=> 3-Oxopropanoate + L-Glutamate (R00908, EC 2.6.1.19). Catalysed by 4-aminobutyrate aminotransferase / (S)-3-amino-2-methylpropionate transaminase / 5-aminovalerate transaminase: gabT.
* Propanoyl-CoA <=> 2-Methylacetoacetyl-CoA. Propanoyl-CoA + Acetyl-CoA <=> CoA + 2-Methylacetoacetyl-CoA (R00927, EC 2.3.1.16). Catalysed by acetyl-CoA acyltransferase: Len3610_09715, Len3610_17900.
* Propanoyl-CoA <=> Enzyme N6-(S-propyldihydrolipoyl)lysine. Propanoyl-CoA + Enzyme N6-(dihydrolipoyl)lysine <=> CoA + Enzyme N6-(S-propyldihydrolipoyl)lysine (R10998, EC 2.3.1.168). Catalysed by 2-oxoisovalerate dehydrogenase E2 component (dihydrolipoyl transacylase): Len3610_06365.
* L-Glutamate <=> L-Glutamine. L-Glutamine + H2O <=> L-Glutamate + Ammonia (R00256, EC 3.5.1.2, 6.3.5.5). Catalysed by glutaminase: Len3610_20085; carbamoyl-phosphate synthase large subunit: carB; carbamoyl-phosphate synthase small subunit: carA; phosphoribosylformylglycinamidine synthase subunit PurQ / glutaminase: purQ.
* 2-Oxoglutarate <=> L-Glutamate. 2 L-Glutamate + NADP+ <=> L-Glutamine + 2-Oxoglutarate + NADPH + H+ (R00114, EC 1.4.1.13). Catalysed by glutamate synthase (NADPH) large chain: gltB.
* 2-Oxoglutarate <=> L-Glutamate. L-Glutamate + NAD+ + H2O <=> 2-Oxoglutarate + Ammonia + NADH + H+ (R00243, EC 1.4.1.2). Catalysed by glutamate dehydrogenase: Len3610_06010.
* (4R)-4-Hydroxy-2-oxoglutarate <=> L-erythro-4-Hydroxyglutamate. L-erythro-4-Hydroxyglutamate + 2-Oxoglutarate <=> (4R)-4-Hydroxy-2-oxoglutarate + L-Glutamate (R05052, EC 2.6.1.1). Catalysed by aspartate aminotransferase: Len3610_05780.
* (4R)-4-Hydroxy-2-oxoglutarate <=> L-erythro-4-Hydroxyglutamate. D-Aspartate + (4R)-4-Hydroxy-2-oxoglutarate <=> Oxaloacetate + L-erythro-4-Hydroxyglutamate (R05053, EC 2.6.1.21). Catalysed by D-alanine transaminase: dat (Len3610_01465).
* Pyridoxine <=> Pyridoxine phosphate. ATP + Pyridoxine <=> ADP + Pyridoxine phosphate (R01909, EC 2.7.1.35). Catalysed by pyridoxine kinase: thiD (Len3610_17770).
* Glycine <=> L-2-Amino-3-oxobutanoic acid. Acetyl-CoA + Glycine <=> CoA + L-2-Amino-3-oxobutanoic acid (R00371, EC 2.3.1.29). Catalysed by glycine C-acetyltransferase: Len3610_14055.
* Acetaldehyde <=> Acetate. Acetaldehyde + NAD+ + H2O <=> Acetate + NADH + H+ (R00710, EC 1.2.1.3). Catalysed by aldehyde dehydrogenase (NAD+): Len3610_00445, Len3610_06260.
* Acetaldehyde <=> Acetate. Acetaldehyde + NADP+ + H2O <=> Acetate + NADPH + H+ (R00711, EC 1.2.1.-). Catalysed by aldehyde dehydrogenase: Len3610_10550.
* Pyruvate <=> (R)-Lactate. (R)-Lactate + 2 Ferricytochrome c <=> Pyruvate + 2 Ferrocytochrome c + 2 H+ (R00197, EC 1.1.2.4). Catalysed by D-lactate dehydrogenase (cytochrome): Len3610_00925.
* Acetyl phosphate <=> Acetate. Acetyl phosphate + H2O <=> Acetate + Orthophosphate (R00317, EC 3.6.1.7). Catalysed by acylphosphatase: Len3610_05615.
* Pyruvate <=> Acetyl-CoA. Pyruvate + CoA + NAD+ <=> Acetyl-CoA + CO2 + NADH + H+ (R00209, EC 1.2.1.104). Catalysed by pyruvate dehydrogenase E1 component subunit alpha: pdhA (Len3610_04120); dihydrolipoyl dehydrogenase: lpdA.
* L-Cysteate <=> 3-Sulfopyruvate. L-Cysteate + 2-Oxoglutarate <=> 3-Sulfopyruvate + L-Glutamate (R02433, EC 2.6.1.1). Catalysed by aspartate aminotransferase: Len3610_05780.
* Pyruvate <=> D-Alanine. D-Alanine + 2-Oxoglutarate <=> Pyruvate + D-Glutamate (R01148, EC 2.6.1.21). Catalysed by D-alanine transaminase: dat.
* D-Alanine <=> D-Alanyl-D-alanine. ATP + 2 D-Alanine <=> ADP + Orthophosphate + D-Alanyl-D-alanine (R01150, EC 6.3.2.4). Catalysed by D-alanine-D-alanine ligase: Len3610_17530.
* Pyruvate <=> D-Alanine. D-Amino acid + Pyruvate <=> 2-Oxo acid + D-Alanine (R01344, EC 2.6.1.21). Catalysed by D-alanine transaminase: dat.
* 3-Sulfinylpyruvate <=> 3-Sulfino-L-alanine. 3-Sulfino-L-alanine + 2-Oxoglutarate <=> 3-Sulfinylpyruvate + L-Glutamate (R02619, EC 2.6.1.1). Catalysed by aspartate aminotransferase: Len3610_05780.
* Mercaptopyruvate <=> L-Cysteine. L-Cysteine + 2-Oxoglutarate <=> Mercaptopyruvate + Glutamate (R00896, EC 2.6.1.1). Catalysed by aspartate aminotransferase: Len3610_05780.
* Phosphoenolpyruvate <=> Pyruvate. Nucleoside triphosphate + Pyruvate <=> NDP + Phosphoenolpyruvate (R02320, EC 2.7.1.40). Catalysed by pyruvate kinase: pyk.
* 2-Oxoglutarate <=> Succinyl-CoA. 2-Oxoglutarate + CoA + NAD+ <=> Succinyl-CoA + CO2 + NADH + H+ (R08549, EC 1.2.1.105). Catalysed by dihydrolipoyl dehydrogenase: lpdA; 2-oxoglutarate dehydrogenase E2 component (dihydrolipoamide succinyltransferase): odhB.
* D-Glutamate <=> D-Glutamine. D-Glutamine + H2O <=> D-Glutamate + Ammonia (R01579, EC 3.5.1.2). Catalysed by glutaminase: Len3610_20085; phosphoribosylformylglycinamidine synthase subunit PurQ / glutaminase: purQ.
* trans,trans-Farnesyl diphosphate <=> Squalene. 2 trans,trans-Farnesyl diphosphate + NADPH + H+ <=> Squalene + 2 Diphosphate + NADP+ (R06223, EC 2.5.1.21). Catalysed by farnesyl-diphosphate farnesyltransferase: Len3610_17185.
* 2-Methylpropanoyl-CoA <=> 2-Methylprop-2-enoyl-CoA. 2-Methylpropanoyl-CoA + Acceptor <=> 2-Methylprop-2-enoyl-CoA + Reduced acceptor (R02661, EC 1.3.8.1, 1.3.8.7). Catalysed by butyryl-CoA dehydrogenase: Len3610_13705; acyl-CoA dehydrogenase: Len3610_00555.
* (S)-Methylmalonate semialdehyde <=> Methylmalonate. (S)-Methylmalonate semialdehyde + NAD+ + H2O <=> Methylmalonate + NADH + H+ (R03869, EC 1.2.1.3). Catalysed by aldehyde dehydrogenase (NAD+): Len3610_00445, Len3610_06260.
* (S)-Methylmalonate semialdehyde <=> L-3-Aminoisobutanoate. L-3-Aminoisobutanoate + 2-Oxoglutarate <=> (S)-Methylmalonate semialdehyde + L-Glutamate (R04188, EC 2.6.1.22). Catalysed by 4-aminobutyrate aminotransferase / (S)-3-amino-2-methylpropionate transaminase / 5-aminovalerate transaminase: gabT.
* 2-Methylpropanoyl-CoA <=> [Dihydrolipoyllysine-residue (2-methylpropanoyl)transferase] S-(2-methylpropanoyl)dihydrolipoyllysine. 2-Methylpropanoyl-CoA + Enzyme N6-(dihydrolipoyl)lysine <=> CoA + [Dihydrolipoyllysine-residue (2-methylpropanoyl)transferase] S-(2-methylpropanoyl)dihydrolipoyllysine (R02662, EC 2.3.1.168). Catalysed by 2-oxoisovalerate dehydrogenase E2 component (dihydrolipoyl transacylase): Len3610_06365.
* D-Phenylalanine <=> Phenylpyruvate. D-Phenylalanine + 2-Oxoglutarate <=> Phenylpyruvate + D-Glutamate (R01582, EC 2.6.1.21). Catalysed by D-alanine transaminase: dat.
* Itaconate <=> Itaconyl-CoA. ATP + Itaconate + CoA <=> ADP + Orthophosphate + Itaconyl-CoA (R02404, EC 6.2.1.5). Catalysed by succinyl-CoA synthetase alpha subunit: Len3610_00520, sucD.
* GDP <=> GTP. GTP + Pyruvate <=> GDP + Phosphoenolpyruvate (R00430, EC 2.7.1.40). Catalysed by pyruvate kinase: pyk.
* Guanine <=> GMP. GMP + Diphosphate <=> Guanine + 5-Phospho-alpha-D-ribose 1-diphosphate (R01229, EC 2.4.2.8). Catalysed by hypoxanthine phosphoribosyltransferase: hpt (Len3610_16130).
* Xanthine <=> Xanthosine 5'-phosphate. Xanthosine 5'-phosphate + Diphosphate <=> Xanthine + 5-Phospho-alpha-D-ribose 1-diphosphate (R02142, EC 2.4.2.8). Catalysed by hypoxanthine phosphoribosyltransferase: hpt.
* Xanthosine <=> Xanthine. Xanthosine + Orthophosphate <=> Xanthine + alpha-D-Ribose 1-phosphate (R02297, EC 2.4.2.1). Catalysed by purine-nucleoside phosphorylase: deoD.
* Deoxyguanosine <=> Guanine. Deoxyguanosine + Orthophosphate <=> Guanine + 2-Deoxy-D-ribose 1-phosphate (R01969, EC 2.4.2.1). Catalysed by purine-nucleoside phosphorylase: deoD.
* Tetrahydrofolate <=> 5,10-Methenyltetrahydrofolate. 5'-Phosphoribosylglycinamide + 5,10-Methenyltetrahydrofolate + H2O <=> 5'-Phosphoribosyl-N-formylglycinamide + Tetrahydrofolate (R04326, EC 2.1.2.2). Catalysed by phosphoribosylglycinamide formyltransferase 1: purN.
* Adenosine <=> Adenine. Adenosine + Orthophosphate <=> Adenine + alpha-D-Ribose 1-phosphate (R01561, EC 2.4.2.1). Catalysed by purine-nucleoside phosphorylase: deoD.
* dATP <=> dADP. dATP + Pyruvate <=> dADP + Phosphoenolpyruvate (R01138, EC 2.7.1.40). Catalysed by pyruvate kinase: pyk.
* Deoxyadenosine <=> Adenine. Deoxyadenosine + Orthophosphate <=> Adenine + 2-Deoxy-D-ribose 1-phosphate (R02557, EC 2.4.2.1). Catalysed by purine-nucleoside phosphorylase: deoD.
* dAMP <=> Deoxyadenosine. ATP + Deoxyadenosine <=> ADP + dAMP (R02089, EC 2.7.1.76). Catalysed by deoxyadenosine/deoxycytidine kinase: Len3610_15800.
